One subsystem of Published model iRR1083, a genome-scale metabolic model of Salmonella enterica subsp. enterica serovar Typhimurium str. LT2: 6 reactions and 11 genes.
The model file names no subsystems; reactions are grouped by the subsystem or pathway that their identifiers have in BiGG, VMH, KEGG or MetaCyc, so a group may be only a fragment of its pathway.

1. 2 dehydro 3 deoxy phosphogluconate aldolase, EC 4.1.2.14, 4.1.2.55
   2 Dehydro 3 deoxy D gluconate 6 phosphate → Glyceraldehyde 3 phosphate + Pyruvate  (cytosol)
   Genes: eda

2. transketolase, EC 2.2.1.1
   alpha D Ribose 5 phosphate + D Xylulose 5 phosphate ⇌ Glyceraldehyde 3 phosphate + Sedoheptulose 7 phosphate  (cytosol)
   Genes: tktA or STM2341 or STM2340 or tktB

3. transketolase, EC 2.2.1.1
   D Erythrose 4 phosphate + D Xylulose 5 phosphate ⇌ D Fructose 6 phosphate + Glyceraldehyde 3 phosphate  (cytosol)
   Genes: STM2340 or STM2341 or tktA or tktB

4. 6 phosphogluconolactonase, EC 3.1.1.31
   6 phospho D glucono 1 5 lactone + H2O → 6 Phospho D gluconate + H  (cytosol)
   Genes: ybhE

5. ribose 5 phosphate isomerase, EC 5.3.1.6
   alpha D Ribose 5 phosphate ⇌ D Ribulose 5 phosphate  (cytosol)
   Genes: rpiA or STM1933

6. ribulose 5 phosphate 3 epimerase, EC 5.1.3.1
   D Ribulose 5 phosphate ⇌ D Xylulose 5 phosphate  (cytosol)
   Genes: STM4080 or rpe or STM1617

Genes: eda, ybhE, STM4080, rpe, STM1617, rpiA, STM1933, tktA, STM2341, STM2340, tktB

Subsystem: Pentose phosphate pathway